Metabolic pathways - Manihot esculenta (cassava) (part 12 of 14)
KEGG pathway mesc01100
Organism: Manihot esculenta (cassava) (Eukaryotes > Plants > Eudicots > Spurge family)
Projected from a reference pathway through KEGG orthologs, so not all of it need apply to this organism.

## Further reactions
  5-Oxoproline <=> L-Glutamate. ATP + 5-Oxoproline + 2 H2O <=> ADP + Orthophosphate + L-Glutamate (R00251, EC 3.5.2.9). Catalysed by 5-oxoprolinase (ATP-hydrolysing): 110626105.
  Propanoate <=> Propanoyl-CoA. ATP + Propanoate + CoA <=> AMP + Diphosphate + Propanoyl-CoA (R00925, EC 6.2.1.1). Catalysed by acetyl-CoA synthetase: 110613842, 110625772, 122721204.
  D-Tagatose 6-phosphate <=> D-Tagatose 1,6-bisphosphate. D-Tagatose 6-phosphate + ATP <=> D-Tagatose 1,6-bisphosphate + ADP (R03236, EC 2.7.1.11). Catalysed by 6-phosphofructokinase 1: 110603179, 110603821, 110610601, 110622561, 110623235, 110626452, 110627731, 110630167, 110631218.
  D-Tagatose 6-phosphate <=> D-Tagatose 1,6-bisphosphate. CTP + D-Tagatose 6-phosphate <=> CDP + D-Tagatose 1,6-bisphosphate (R03237, EC 2.7.1.11). Catalysed by 6-phosphofructokinase 1: 110603179, 110603821, 110610601, 110622561, 110623235, 110626452, 110627731, 110630167, 110631218.
  D-Tagatose 6-phosphate <=> D-Tagatose 1,6-bisphosphate. UTP + D-Tagatose 6-phosphate <=> UDP + D-Tagatose 1,6-bisphosphate (R03238, EC 2.7.1.11). Catalysed by 6-phosphofructokinase 1: 110603179, 110603821, 110610601, 110622561, 110623235, 110626452, 110627731, 110630167, 110631218.
  D-Tagatose 6-phosphate <=> D-Tagatose 1,6-bisphosphate. ITP + D-Tagatose 6-phosphate <=> IDP + D-Tagatose 1,6-bisphosphate (R03239, EC 2.7.1.11). Catalysed by 6-phosphofructokinase 1: 110603179, 110603821, 110610601, 110622561, 110623235, 110626452, 110627731, 110630167, 110631218.
  D-myo-Inositol 1,4,5-trisphosphate <=> 1D-myo-Inositol 1,4-bisphosphate. D-myo-Inositol 1,4,5-trisphosphate + H2O <=> 1D-myo-Inositol 1,4-bisphosphate + Orthophosphate (R03394, EC 3.1.3.56). Catalysed by type I inositol polyphosphate 5-phosphatase IP5P1/2: 110602181.
  1D-myo-Inositol 1,4-bisphosphate <=> myo-Inositol 4-phosphate. 1D-myo-Inositol 1,4-bisphosphate + H2O <=> myo-Inositol 4-phosphate + Orthophosphate (R03393, EC 3.1.3.57). Catalysed by 3'(2'), 5'-bisphosphate nucleotidase / inositol polyphosphate 1-phosphatase: 110628194.
  myo-Inositol 4-phosphate <=> myo-Inositol. myo-Inositol 4-phosphate + H2O <=> myo-Inositol + Orthophosphate (R01186, EC 3.1.3.25). Catalysed by myo-inositol-1(or 4)-monophosphatase: 110604091; inositol-phosphate phosphatase / L-galactose 1-phosphate phosphatase: 110607532, 110621875; inositol-phosphate phosphatase / L-galactose 1-phosphate phosphatase / histidinol-phosphatase: 110613017.
  D-myo-Inositol 1,4,5-trisphosphate <=> 1D-myo-Inositol 1,3,4,5-tetrakisphosphate. 1D-myo-Inositol 1,3,4,5-tetrakisphosphate + H2O <=> D-myo-Inositol 1,4,5-trisphosphate + Orthophosphate (R03434, EC 3.1.3.62). Catalysed by multiple inositol-polyphosphate phosphatase / 2,3-bisphosphoglycerate 3-phosphatase: 110619520, 110624810.
  1D-myo-Inositol 1,3,4,5-tetrakisphosphate <=> 1D-myo-Inositol 1,3,4-trisphosphate. ATP + 1D-myo-Inositol 1,3,4-trisphosphate <=> ADP + 1D-myo-Inositol 1,3,4,5-tetrakisphosphate (R03428, EC 2.7.1.159). Catalysed by inositol-1,3,4-trisphosphate 5/6-kinase / inositol-tetrakisphosphate 1-kinase: 110606551, 110615946, 110619522, 110620064; inositol-1,3,4-trisphosphate 5/6-kinase: 110613245.
  D-myo-Inositol 1,4,5-trisphosphate <=> 1D-myo-Inositol 1,4,5,6-tetrakisphosphate. ATP + D-myo-Inositol 1,4,5-trisphosphate <=> ADP + 1D-myo-Inositol 1,4,5,6-tetrakisphosphate (R05800, EC 2.7.1.151). Catalysed by inositol-polyphosphate multikinase: 110616457, 110631399.
  1D-myo-Inositol 1,4,5,6-tetrakisphosphate <=> 1D-myo-Inositol 1,3,4,5,6-pentakisphosphate. ATP + 1D-myo-Inositol 1,4,5,6-tetrakisphosphate <=> ADP + 1D-myo-Inositol 1,3,4,5,6-pentakisphosphate (R05801, EC 2.7.1.151). Catalysed by inositol-polyphosphate multikinase: 110616457, 110631399.
  1D-myo-Inositol 3-phosphate <=> myo-Inositol. ATP + myo-Inositol <=> ADP + 1D-myo-Inositol 3-phosphate (R07279, EC 2.7.1.64). Catalysed by 1D-myo-inositol 3-kinase: 110609144, 110614283.
  Agmatine <=> N-Carbamoylputrescine. Agmatine + H2O <=> N-Carbamoylputrescine + Ammonia (R01416, EC 3.5.3.12). Catalysed by agmatine deiminase: 110617380.
  N-Carbamoylputrescine <=> Putrescine. N-Carbamoylputrescine + H2O <=> Putrescine + CO2 + Ammonia (R01152, EC 3.5.1.53). Catalysed by N-carbamoylputrescine amidase: 110613354.
  4-Aminobutyraldehyde <=> 4-Aminobutanoate. 4-Aminobutyraldehyde + NADP+ + H2O <=> 4-Aminobutanoate + NADPH + H+ (R01986, EC 1.2.1.3). Catalysed by aldehyde dehydrogenase (NAD+): 110599857, 110605062, 110606016, 110606159, 110607120, 110617055, 110628642, 110630203, 110630855; aldehyde dehydrogenase family 7 member A1: 110613709, 110626659, 110626662.
  4-Aminobutyraldehyde <=> 4-Aminobutanoate. 4-Aminobutyraldehyde + NAD+ + H2O <=> 4-Aminobutanoate + NADH + H+ (R02549, EC 1.2.1.3). Catalysed by aldehyde dehydrogenase (NAD+): 110599857, 110605062, 110606016, 110606159, 110607120, 110617055, 110628642, 110630203, 110630855; aldehyde dehydrogenase family 7 member A1: 110613709, 110626659, 110626662.
  N-Methylputrescine <=> 1-Methylpyrrolinium. N-Methylputrescine + Oxygen + H+ <=> 1-Methylpyrrolinium + Hydrogen peroxide + Ammonia (R04027, EC 1.4.3.21). Catalysed by primary-amine oxidase: 110599894, 110601188, 110602601, 110609489, 110610728, 110617532, 110628686, 110628926.
  Spermidine <=> 1,3-Diaminopropane + 4-Aminobutyraldehyde. Spermidine + Oxygen + H2O <=> 1,3-Diaminopropane + 4-Aminobutyraldehyde + Hydrogen peroxide (R01914, EC 1.5.3.14). Catalysed by polyamine oxidase: 110616473, 110618419, 110624143, 110631271.
  Spermidine <=> Putrescine. Spermidine + Oxygen + H2O <=> Putrescine + 3-Aminopropanal + Hydrogen peroxide (R09077, EC 1.5.3.17). Catalysed by polyamine oxidase: 110600153, 110604601, 110608659.
  3,4-Dihydroxymandelaldehyde <=> 3,4-Dihydroxyphenylethyleneglycol. 3,4-Dihydroxyphenylethyleneglycol + NAD+ <=> 3,4-Dihydroxymandelaldehyde + NADH + H+ (R04880, EC 1.1.1.1). Catalysed by alcohol dehydrogenase: 110608639, 110609384; S-(hydroxymethyl)glutathione dehydrogenase / alcohol dehydrogenase: 110606586, 110606896, 110620574, 110622636, 110627351, 110630252; alcohol dehydrogenase class-P: 110606180, 110606392, 110606393, 110606677, 110608578, 110622008, 110627705.
  L-Glutamate 5-semialdehyde <=> L-Glutamate. L-Glutamate 5-semialdehyde + NAD+ + H2O <=> L-Glutamate + NADH + H+ (R00245, EC 1.2.1.88). Catalysed by 1-pyrroline-5-carboxylate dehydrogenase: 110599707.
  3'-Phosphoadenylyl sulfate <=> Adenylyl sulfate. 3'-Phosphoadenylyl sulfate + H2O <=> Adenylyl sulfate + Orthophosphate (R00508, EC 3.1.3.7). Catalysed by 3'(2'), 5'-bisphosphate nucleotidase: 110603896, 110604861, 110611954; 3'(2'), 5'-bisphosphate nucleotidase / inositol polyphosphate 1-phosphatase: 110628194.
  alpha-D-Galactose 1-phosphate <=> UDP-alpha-D-galactose. UTP + alpha-D-Galactose 1-phosphate <=> Diphosphate + UDP-alpha-D-galactose (R00502, EC 2.7.7.64). Catalysed by UDP-sugar pyrophosphorylase: 110606169.
  UDP-L-arabinose <=> UDP-L-arabinofuranose (R09009, EC 5.4.99.30). Catalysed by reversibly glycosylated polypeptide / UDP-arabinopyranose mutase: 110600369, 110600374, 110609101, 110614345, 110617290, 110617410, 110620213, 110622750, 110630638.
  Arabinan <=> L-Arabinose. Arabinan + H2O <=> Arabinan + L-Arabinose (R01762, EC 3.2.1.55). Catalysed by alpha-L-arabinofuranosidase: 110623139.
  UDP-D-galacturonate <=> Pectin. n UDP-D-galacturonate <=> n UDP + Pectin (R05191, EC 2.4.1.43). Catalysed by alpha-1,4-galacturonosyltransferase: 110599890, 110603601, 110608446, 110613307, 110615467, 110615728, 110615951, 110617633, 110621009, 110621231, 110622409, 110622900, 110629909, 110630836.
  Lactose <=> alpha-D-Glucose + D-Galactose. Lactose + H2O <=> alpha-D-Glucose + D-Galactose (R01678, EC 3.2.1.23). Catalysed by beta-galactosidase: 110612900; beta-galactosidase: 110625516.
  UDP-alpha-D-galactose <=> alpha-D-Galactosyl-(1->3)-1D-myo-inositol. UDP-alpha-D-galactose + myo-Inositol <=> UDP + alpha-D-Galactosyl-(1->3)-1D-myo-inositol (R01192, EC 2.4.1.123). Catalysed by inositol 3-alpha-galactosyltransferase: 110602106, 110612239, 110614548, 110620480, 110620837, 110622494, 110622907, 110630179.
  alpha-D-Galactosyl-(1->3)-1D-myo-inositol <=> Raffinose. alpha-D-Galactosyl-(1->3)-1D-myo-inositol + Sucrose <=> myo-Inositol + Raffinose (R02411, EC 2.4.1.82). Catalysed by raffinose synthase: 110605381, 110614315, 110616863, 110617113, 110620790, 110623809, 110626771.
  Raffinose <=> Sucrose. Raffinose + H2O <=> D-Galactose + Sucrose (R01103, EC 3.2.1.22). Catalysed by alpha-galactosidase: 110603372, 110614055, 110619340, 110624914, 110628129.
  Raffinose <=> Melibiose. Raffinose + H2O <=> Melibiose + D-Fructose (R02410, EC 3.2.1.26). Catalysed by beta-fructofuranosidase: 110606650, 110612297, 110614011, 110614912, 110617395, 110621386, 110621703, 110623595, 110626819.
  Melibiose <=> D-Glucose. Melibiose + H2O <=> D-Galactose + D-Glucose (R01101, EC 3.2.1.22). Catalysed by alpha-galactosidase: 110603372, 110614055, 110619340, 110624914, 110628129.
  Raffinose <=> Stachyose. alpha-D-Galactosyl-(1->3)-1D-myo-inositol + Raffinose <=> myo-Inositol + Stachyose (R03418, EC 2.4.1.67). Catalysed by stachyose synthetase: 110613415.
  Stachyose <=> D-Gal alpha 1->6D-Gal alpha 1->6D-Glucose. Stachyose + H2O <=> D-Gal alpha 1->6D-Gal alpha 1->6D-Glucose + D-Fructose (R03635, EC 3.2.1.26). Catalysed by beta-fructofuranosidase: 110606650, 110612297, 110614011, 110614912, 110617395, 110621386, 110621703, 110623595, 110626819.
  D-Gal alpha 1->6D-Gal alpha 1->6D-Glucose <=> D-Galactose. D-Gal alpha 1->6D-Gal alpha 1->6D-Glucose + H2O <=> D-Galactose + Melibiose (R05549, EC 3.2.1.22). Catalysed by alpha-galactosidase: 110603372, 110614055, 110619340, 110624914, 110628129.
  Raffinose <=> Stachyose. Stachyose + H2O <=> Raffinose + D-Galactose (R03634, EC 3.2.1.22). Catalysed by alpha-galactosidase: 110603372, 110614055, 110619340, 110624914, 110628129.
  1-Alkyl-2-acylglycerol <=> 1-Alkyl-2-acylglycerophosphoethanolamine. CDP-ethanolamine + 1-Alkyl-2-acylglycerol <=> CMP + 1-Alkyl-2-acylglycerophosphoethanolamine (R06364, EC 2.7.8.1). Catalysed by ethanolaminephosphotransferase: 110600349, 110617803.
  sn-Glycerol 3-phosphate <=> Glycerol. sn-Glycerol 3-phosphate + H2O <=> Glycerol + Orthophosphate (R00841, EC 3.1.3.21). Catalysed by (DL)-glycerol-3-phosphatase: 110630708.
  sn-Glycerol 3-phosphate <=> Glycerone phosphate. sn-Glycerol 3-phosphate + NAD+ <=> Glycerone phosphate + NADH + H+ (R00842, EC 1.1.1.8). Catalysed by glycerol-3-phosphate dehydrogenase (NAD+): 110601750, 110619323, 110621100, 110621924, 110625734.
  sn-Glycerol 3-phosphate <=> Glycerol. ATP + Glycerol <=> ADP + sn-Glycerol 3-phosphate (R00847, EC 2.7.1.30). Catalysed by glycerol kinase: 110626369, 122725006.
  sn-Glycerol 3-phosphate <=> Glycerone phosphate. sn-Glycerol 3-phosphate + FAD <=> Glycerone phosphate + FADH2 (R00848, EC 1.1.5.3). Catalysed by glycerol-3-phosphate dehydrogenase: 110607391, 110624651.
  2-Acetyl-1-alkyl-sn-glycero-3-phosphocholine <=> 1-Organyl-2-lyso-sn-glycero-3-phosphocholine. Acetyl-CoA + 1-Organyl-2-lyso-sn-glycero-3-phosphocholine <=> CoA + 2-Acetyl-1-alkyl-sn-glycero-3-phosphocholine (R03437, EC 2.3.1.67). Catalysed by lysophosphatidylcholine acyltransferase / lyso-PAF acetyltransferase: 110606428, 110615322, 110615757, 110617719; lysophospholipid acyltransferase: 110600073, 110609945.
  1-Organyl-2-lyso-sn-glycero-3-phosphocholine <=> 1-Radyl-2-acyl-sn-glycero-3-phosphocholine. Acyl-CoA + 1-Organyl-2-lyso-sn-glycero-3-phosphocholine <=> CoA + 1-Radyl-2-acyl-sn-glycero-3-phosphocholine (R03438, EC 2.3.1.23). Catalysed by lysophosphatidylcholine acyltransferase / lyso-PAF acetyltransferase: 110606428, 110615322, 110615757, 110617719.
  1-Organyl-2-lyso-sn-glycero-3-phosphocholine <=> 1-Radyl-2-acyl-sn-glycero-3-phosphocholine. 1-Radyl-2-acyl-sn-glycero-3-phosphocholine + H2O <=> 1-Organyl-2-lyso-sn-glycero-3-phosphocholine + Carboxylate (R07387, EC 3.1.1.4). Catalysed by secretory phospholipase A2: 110610708; TAG lipase / steryl ester hydrolase / phospholipase A2 / LPA acyltransferase: 110621133, 110623018.
  1,2-Diacyl-sn-glycerol <=> Phosphatidate. ATP + 1,2-Diacyl-sn-glycerol <=> ADP + Phosphatidate (R02240, EC 2.7.1.107). Catalysed by diacylglycerol kinase (ATP): 110599642, 110602476, 110610730, 110617370, 110617991, 110629392, 110630394, 110630804.
  1,2-Diacyl-3-beta-D-galactosyl-sn-glycerol <=> 1,2-Diacyl-sn-glycerol. UDP-alpha-D-galactose + 1,2-Diacyl-sn-glycerol <=> UDP + 1,2-Diacyl-3-beta-D-galactosyl-sn-glycerol (R02691, EC 2.4.1.46). Catalysed by 1,2-diacylglycerol 3-beta-galactosyltransferase: 110600030, 110604125, 110611819.
  1,2-Diacyl-sn-glycerol <=> Triacylglycerol. Phospholipid + 1,2-Diacyl-sn-glycerol <=> Lysophospholipid + Triacylglycerol (R05333, EC 2.3.1.158). Catalysed by phospholipid:diacylglycerol acyltransferase: 110612221, 110613312, 110613532, 110626552, 110626764.
  1,2-Diacyl-3-beta-D-galactosyl-sn-glycerol <=> Digalactosyl-diacylglycerol. 1,2-Diacyl-3-beta-D-galactosyl-sn-glycerol + UDP-alpha-D-galactose <=> Digalactosyl-diacylglycerol + UDP (R04469, EC 2.4.1.241). Catalysed by digalactosyldiacylglycerol synthase: 110615686, 110620809, 110622796.
  1,2-Diacyl-3-beta-D-galactosyl-sn-glycerol <=> 1,2-Diacyl-3-O-[beta-D-galactosyl-(1->6)-beta-D-galactosyl]-sn-glycerol. 2 1,2-Diacyl-3-beta-D-galactosyl-sn-glycerol <=> 1,2-Diacyl-3-O-[beta-D-galactosyl-(1->6)-beta-D-galactosyl]-sn-glycerol + 1,2-Diacyl-sn-glycerol (R04472, EC 2.4.1.184). Catalysed by galactolipid galactosyltransferase: 110602155.
  (6E)-8-Hydroxygeraniol <=> (6E)-8-Oxogeranial. (6E)-8-Hydroxygeraniol + 2 NADP+ <=> (6E)-8-Oxogeranial + 2 NADPH + 2 H+ (R08499, EC 1.1.1.324). Catalysed by 8-hydroxygeraniol dehydrogenase: 110604932, 110604940, 110608488, 110608489, 110608520, 110608725, 110627677, 110627737, 110629448, 110629837, 110629839, 110630354.
  delta-Carotene <=> epsilon-Carotene (R07840, EC 5.5.1.18). Catalysed by lycopene epsilon-cyclase: 110603501.
  3-(Methylthio)propanoate <=> 1,2-Dihydroxy-5-(methylthio)pent-1-en-3-one. 1,2-Dihydroxy-5-(methylthio)pent-1-en-3-one + Oxygen <=> 3-(Methylthio)propanoate + Formate + CO (R07363, EC 1.13.11.53). Catalysed by 1,2-dihydroxy-3-keto-5-methylthiopentene dioxygenase: 110611887, 110611925.
  Phytic acid <=> 1-Diphosinositol pentakisphosphate. ATP + Phytic acid <=> ADP + 1-Diphosinositol pentakisphosphate (R05799, EC 2.7.4.24). Catalysed by inositol-hexakisphosphate/diphosphoinositol-pentakisphosphate 1-kinase: 110601617.
  5-PP-InsP5 <=> 1D-myo-Inositol 1,5-bis(diphosphate) 2,3,4,6-tetrakisphosphate. ATP + 5-PP-InsP5 <=> ADP + 1D-myo-Inositol 1,5-bis(diphosphate) 2,3,4,6-tetrakisphosphate (R08964, EC 2.7.4.24). Catalysed by inositol-hexakisphosphate/diphosphoinositol-pentakisphosphate 1-kinase: 110601617.
  Pelargonidin <=> Pelargonidin 3-O-glucoside + UDP. Pelargonidin + UDP-glucose <=> Pelargonidin 3-O-glucoside + UDP (R06534, EC 2.4.1.115). Catalysed by anthocyanidin 3-O-glucosyltransferase: 110621779.
  Lactosylceramide <=> Globotriaosylceramide. H2O + Globotriaosylceramide <=> D-Galactose + Lactosylceramide (R05961, EC 3.2.1.22). Catalysed by alpha-galactosidase: 110603372, 110614055, 110619340, 110624914, 110628129.
  Globotriaosylceramide <=> Globoside. H2O + Globoside <=> N-Acetyl-D-galactosamine + Globotriaosylceramide (R05963, EC 3.2.1.52). Catalysed by hexosaminidase: 110623660, 110624535, 110624779, 110628351.
  Globoside <=> IV4-alpha-Gal-Gb4Cer. UDP-D-galactose + Globoside <=> UDP + IV4-alpha-Gal-Gb4Cer (R11376, EC 2.4.1.228). Catalysed by lactosylceramide 4-alpha-galactosyltransferase: 110604274, 110620259, 110622526.
  NORint <=> NOR2 antigen. UDP-D-galactose + NORint <=> UDP + NOR2 antigen (R11377, EC 2.4.1.228). Catalysed by lactosylceramide 4-alpha-galactosyltransferase: 110604274, 110620259, 110622526.
  GM2 <=> GM1. GM1 + H2O <=> GM2 + D-Galactose (R06010, EC 3.2.1.23). Catalysed by beta-galactosidase: 110625516.
  GM3 <=> GM2. GM2 + H2O <=> GM3 + N-Acetyl-D-galactosamine (R06004, EC 3.2.1.52). Catalysed by hexosaminidase: 110623660, 110624535, 110624779, 110628351.
  Pectate <=> D-Galacturonate. Pectate + H2O <=> D-Galacturonate + Pectate (R01982, EC 3.2.1.15, 3.2.1.67). Catalysed by polygalacturonase: 110601493, 110604904, 110605622, 110610957, 110612661, 110612992, 110613895, 110614253, 110614534, 110614543, 110615169, 110615372, 110615373, 110616253, 110616343, 110616346, 110618420, 110618421, 110618724, 110618995, 110619169, 110619752, 110619762, 110621781, 110622452, 110625492, 110625554, 110629774, 110630006, 110630512, 110631211, 122724997; galacturan 1,4-alpha-galacturonidase: 110601488, 110601489, 110605462, 110605465, 110607462, 110607746, 110607794, 110608409, 110608413, 110608437, 110608903, 110608950, 110610407, 110623231, 110623246, 110623259, 110623271, 110623279, 110623288, 110630542, 122721264, 122722200, 122722202, 122722204, 122722205, 122722206, 122722207, 122722208, 122722209, 122722210, 122722211, 122722212, 122722213, 122722214, 122722215, 122722216, 122722217, 122722218, 122722219, 122722349, 122722415, 122722423, 122722425, 122722426, 122722428, 122722429, 122722430, 122722436, 122722437, 122722439, 122723999, 122724000, 122724001, 122724983, 122724984, 122724985, 122724986, 122724987, 122724990, 122724991, 122724992, 122724993, 122724994.
  Pectate <=> 4-(4-Deoxy-alpha-D-gluc-4-enuronosyl)-D-galacturonate. Pectate <=> 4-(4-Deoxy-alpha-D-gluc-4-enuronosyl)-D-galacturonate + Pectate (R02361, EC 4.2.2.2). Catalysed by pectate lyase: 110599838, 110601108, 110601172, 110602237, 110603185, 110604668, 110605612, 110605900, 110608006, 110608008, 110610476, 110610568, 110614340, 110614408, 110615040, 110615341, 110616093, 110616578, 110618683, 110619381, 110620749, 110622542, 110623577, 110625077, 110627704, 110628710, 110629625, 110629863.
  Phosphatidylethanolamine <=> Phosphatidate. Phosphatidylethanolamine + H2O <=> Ethanolamine + Phosphatidate (R02051, EC 3.1.4.4). Catalysed by phospholipase D1/2: 110601960, 110603347, 110606403, 110608958, 110610739, 110613749, 110615643, 110616089, 110616178, 110620843, 110624526, 110626426, 110627183, 110628200; phospholipase D3/4: 110611978.
  Phosphatidylethanolamine <=> Phosphatidylserine. Phosphatidylethanolamine + L-Serine <=> Phosphatidylserine + Ethanolamine (R07376, EC 2.7.8.29). Catalysed by phosphatidylserine synthase 2: 110600004, 110617268.
  CDP-diacylglycerol <=> Phosphatidylglycerophosphate. CDP-diacylglycerol + sn-Glycerol 3-phosphate <=> CMP + Phosphatidylglycerophosphate (R01801, EC 2.7.8.5). Catalysed by CDP-diacylglycerol---glycerol-3-phosphate 3-phosphatidyltransferase: 110619285, 110624807.
  Phosphatidylglycerophosphate <=> Phosphatidylglycerol. Phosphatidylglycerophosphate + H2O <=> Phosphatidylglycerol + Orthophosphate (R02029, EC 3.1.3.27). Catalysed by phosphatidylglycerophosphatase: 110607115.
  CDP-diacylglycerol + Phosphatidylglycerol <=> Cardiolipin. Phosphatidylglycerol + CDP-diacylglycerol <=> Cardiolipin + CMP (R02030, EC 2.7.8.41). Catalysed by cardiolipin synthase (CMP-forming): 110605235.
  D-Glucose 6-phosphate <=> D-Glucose. ATP + D-Glucose <=> ADP + D-Glucose 6-phosphate (R00299, EC 2.7.1.1). Catalysed by hexokinase: 110603877, 110606019, 110610583, 110612918, 110618243, 110630781.
  D-Glucose 6-phosphate <=> D-Fructose 6-phosphate (R00771, EC 5.3.1.9). Catalysed by glucose-6-phosphate isomerase: 110606596, 110606809, 110608533, 110614949.
  D-Glucose 6-phosphate <=> 1D-myo-Inositol 3-phosphate (R07324, EC 5.5.1.4). Catalysed by myo-inositol-1-phosphate synthase: 110627314, 110630311.
  Lactosylceramide <=> Glucosylceramide. Lactosylceramide + H2O <=> Glucosylceramide + D-Galactose (R03355, EC 3.2.1.23). Catalysed by beta-galactosidase: 110612900; beta-galactosidase: 110625516.
  Lactosylceramide sulfate <=> Gangliotriaosylceramide-II3 sulfate. Gangliotriaosylceramide-II3 sulfate + H2O <=> Lactosylceramide sulfate + N-Acetyl-D-galactosamine (R12963, EC 3.2.1.52). Catalysed by hexosaminidase: 110623660, 110624535, 110624779, 110628351.
  Glutathione <=> Cys-Gly. Glutathione + H2O <=> Cys-Gly + L-Glutamate (R00494, EC 3.4.19.13). Catalysed by gamma-glutamyltranspeptidase / glutathione hydrolase / leukotriene-C4 hydrolase: 110603843, 110612353, 110630582.
  Cys-Gly <=> Glycine + L-Cysteine. Cys-Gly + H2O <=> L-Cysteine + Glycine (R00899, EC 3.4.11.1, 3.4.11.2). Catalysed by leucyl aminopeptidase: 110617336; aminopeptidase N: 110605139.
  Glutathione <=> (5-L-Glutamyl)-L-amino acid. Glutathione + L-Amino acid <=> Cys-Gly + (5-L-Glutamyl)-L-amino acid (R01262, EC 2.3.2.2). Catalysed by gamma-glutamyltranspeptidase / glutathione hydrolase / leukotriene-C4 hydrolase: 110603843, 110612353, 110630582.
  (5-L-Glutamyl)-L-amino acid <=> 5-Oxoproline. (5-L-Glutamyl)-L-amino acid <=> 5-Oxoproline + L-Amino acid (R03749, EC 4.3.2.9). Catalysed by gamma-glutamylcyclotransferase, plant: 110603046, 110606600.
  Glutathione <=> R-S-Glutathione. RX + Glutathione <=> Halide + R-S-Glutathione (R03522, EC 2.5.1.18). Catalysed by glutathione S-transferase: 110599667, 110601968, 110602561, 110602940, 110602941, 110602942, 110605058, 110606624, 110607058, 110608015, 110608603, 110608700, 110608751, 110608752, 110608753, 110608754, 110608755, 110608778, 110608796, 110608947, 110609934, 110610074, 110610322, 110610814, 110612106, 110612677, 110613521, 110614493, 110616305, 110617917, 110618789, 110619286, 110620278, 110620441, 110621027, 110621697, 110622001, 110622002, 110622308, 110622309, 110622459, 110622461, 110622469, 110622687, 110623479, 110623480, 110623542, 110623670, 110625065, 110625076, 110625798, 110625801, 110625802, 110626138, 110626139, 110627718, 110628561, 110629145, 110630293, 122721239, 122723879, 122724458, 122724519, 122724673, 122724674, 122724678, 122725137; glutathione dehydrogenase/transferase: 110601236, 110623873.
  R-S-Glutathione <=> R-S-Cysteinylglycine. R-S-Glutathione + H2O <=> R-S-Cysteinylglycine + L-Glutamate (R03916, EC 2.3.2.2). Catalysed by gamma-glutamyltranspeptidase / glutathione hydrolase / leukotriene-C4 hydrolase: 110603843, 110612353, 110630582.
  R-S-Cysteinylglycine <=> S-Substituted L-cysteine. R-S-Cysteinylglycine + H2O <=> S-Substituted L-cysteine + Glycine (R04951, EC 3.4.11.1, 3.4.11.2). Catalysed by leucyl aminopeptidase: 110617336; aminopeptidase N: 110605139.
  Glutathione disulfide <=> Glutathione. 2 Glutathione + NADP+ <=> Glutathione disulfide + NADPH + H+ (R00115, EC 1.8.1.7). Catalysed by glutathione reductase (NADPH): 110602458, 110611265, 110615642.
  Glutathione disulfide <=> Glutathione. Hydrogen peroxide + 2 Glutathione <=> Glutathione disulfide + 2 H2O (R00274, EC 1.11.1.9). Catalysed by glutathione peroxidase: 110603706, 110609614, 110611307, 110616911, 110625843, 122723106.
  Glutathione disulfide <=> Glutathione. 2 Glutathione + ROOH <=> Glutathione disulfide + H2O + ROH (R12578, EC 1.11.1.27). Catalysed by peroxiredoxin 6: 110601360, 110612338.
  Paragloboside <=> IV4Gala-nLc4-Cer. UDP-D-galactose + Paragloboside <=> UDP + IV4Gala-nLc4-Cer (R11375, EC 2.4.1.228). Catalysed by lactosylceramide 4-alpha-galactosyltransferase: 110604274, 110620259, 110622526.
  Dolichyl diphosphate <=> Dolichyl phosphate. Dolichyl diphosphate + H2O <=> Dolichyl phosphate + Orthophosphate (R01004, EC 3.6.1.43). Catalysed by dolichyldiphosphatase: 110620881.
  Peptide <=> L-Proline. Peptide + H2O <=> L-Proline + Peptide (R00135, EC 3.4.11.5). Catalysed by proline iminopeptidase: 110619605.
  Pyridoxal <=> Pyridoxal phosphate. Pyridoxal phosphate + H2O <=> Pyridoxal + Orthophosphate (R00173, EC 3.1.3.74). Catalysed by pyridoxal phosphate phosphatase PHOSPHO2: 110603050, 110611093, 110613151, 110625978.
  P1,P3-Bis(5'-adenosyl) triphosphate <=> ADP. P1,P3-Bis(5'-adenosyl) triphosphate + H2O <=> ADP + AMP (R00187, EC 3.6.1.29). Catalysed by bis(5'-adenosyl)-triphosphatase: 110609083.
  L-Asparagine <=> L-Aspartate. L-Asparagine + H2O <=> L-Aspartate + Ammonia (R00485, EC 3.5.1.1). Catalysed by L-asparaginase / beta-aspartyl-peptidase: 110607040, 110615090, 110616577.
  Formamide <=> Ammonia. Formamide + H2O <=> Formate + Ammonia (R00524, EC 3.5.1.49). Catalysed by formamidase: 110628275.
  L-Asparagine <=> L-Aspartate. ATP + L-Aspartate + L-Glutamine + H2O <=> AMP + Diphosphate + L-Asparagine + L-Glutamate (R00578, EC 6.3.5.4). Catalysed by asparagine synthase (glutamine-hydrolysing): 110609894, 110628468.
  ITP <=> IDP. ITP + H2O <=> IDP + Orthophosphate (R00719, EC 3.6.1.5). Catalysed by apyrase: 110603485, 110616353, 110626848; apyrase: 110621087, 110623614.
  IDP <=> IMP. IDP + H2O <=> IMP + Orthophosphate (R00961, EC 3.6.1.5). Catalysed by apyrase: 110603485, 110616353, 110626848; apyrase: 110621087, 110623614.
  ITP <=> IMP. ITP + H2O <=> IMP + Diphosphate (R00720, EC 3.6.1.66). Catalysed by XTP/dITP diphosphohydrolase: 110601789, 110610489.
  ITP <=> IDP. ATP + IDP <=> ADP + ITP (R00722, EC 2.7.4.6). Catalysed by nucleoside-diphosphate kinase: 110605269, 110616370, 110617313, 110619185, 110630920.
  Ethanol <=> Acetaldehyde. Ethanol + NADP+ <=> Acetaldehyde + NADPH + H+ (R00746, EC 1.1.1.2). Catalysed by alcohol dehydrogenase (NADP+): 110619518, 110620038, 110620272, 110621276, 110621823, 110623649, 122721226.
  Ethanol <=> Acetaldehyde. Ethanol + NAD+ <=> Acetaldehyde + NADH + H+ (R00754, EC 1.1.1.1). Catalysed by alcohol dehydrogenase: 110608639, 110609384; S-(hydroxymethyl)glutathione dehydrogenase / alcohol dehydrogenase: 110606586, 110606896, 110620574, 110622636, 110627351, 110630252; alcohol dehydrogenase class-P: 110606180, 110606392, 110606393, 110606677, 110608578, 110622008, 110627705.
  2-(alpha-Hydroxyethyl)thiamine diphosphate <=> Acetaldehyde. Acetaldehyde + Thiamin diphosphate <=> 2-(alpha-Hydroxyethyl)thiamine diphosphate (R00755, EC 4.1.1.1). Catalysed by pyruvate decarboxylase: 110600467, 110603926, 110605229, 110620078, 110622315.
  Sucrose 6'-phosphate <=> UDP-glucose. UDP-glucose + D-Fructose 6-phosphate <=> UDP + Sucrose 6'-phosphate (R00766, EC 2.4.1.14). Catalysed by sucrose-phosphate synthase: 110602239, 110602984, 110604864, 110606036, 110609238, 110630655.
  D-Sorbitol <=> D-Fructose. D-Sorbitol + NAD+ <=> D-Fructose + NADH + H+ (R00875, EC 1.1.1.14). Catalysed by L-iditol 2-dehydrogenase: 110618254, 110618293.
  Dolichyl phosphate D-mannose <=> GDP-mannose + Dolichyl phosphate. GDP-mannose + Dolichyl phosphate <=> GDP + Dolichyl phosphate D-mannose (R01009, EC 2.4.1.83). Catalysed by dolichol-phosphate mannosyltransferase: 110625113; dolichol phosphate-mannose biosynthesis regulatory protein: 110612951; dolichol-phosphate mannosyltransferase subunit 3: 110616643.
  D-Ribose <=> D-Ribose 5-phosphate. ATP + D-Ribose <=> ADP + D-Ribose 5-phosphate (R01051, EC 2.7.1.15). Catalysed by ribokinase: 110601264.
  ADP-ribose <=> D-Ribose 5-phosphate. ADP-ribose + H2O <=> AMP + D-Ribose 5-phosphate (R01054, EC 3.6.1.13, 3.6.1.53). Catalysed by manganese-dependent ADP-ribose/CDP-alcohol diphosphatase: 110617701; ADP-ribose/FAD diphosphatase: 110620131.
  L-Asparagine <=> 3-Cyano-L-alanine. L-Asparagine <=> 3-Cyano-L-alanine + H2O (R01267, EC 3.5.5.4, 4.2.1.65). Catalysed by beta-cyano-L-alanine hydratase/nitrilase: 110613972, 110623491, 110626532.
  Nicotinamide-beta-riboside <=> Nicotinamide. Nicotinamide-beta-riboside + H2O <=> Nicotinamide + D-Ribose (R01273, EC 3.2.2.3). Catalysed by uridine nucleosidase: 110615261, 110622086.
  2-Oxosuccinamate <=> Oxaloacetate. 2-Oxosuccinamate + H2O <=> Oxaloacetate + Ammonia (R00348, EC 3.5.1.3). Catalysed by omega-amidase: 110603757.
  Acyl-[acyl-carrier protein] <=> trans-2,3-Dehydroacyl-[acyl-carrier protein]. Acyl-[acyl-carrier protein] + NADP+ <=> trans-2,3-Dehydroacyl-[acyl-carrier protein] + NADPH + H+ (R01404, EC 1.3.1.10, 1.3.1.-). Catalysed by enoyl-[acyl-carrier protein] reductase I: 110600842, 110621720; mitochondrial enoyl-[acyl-carrier protein] reductase / trans-2-enoyl-CoA reductase: 110627215.
